# Metabolic pathways - Pseudomonas azotoformans (part 3 of 9)
KEGG pathway pazo01100
Organism: Pseudomonas azotoformans (Prokaryotes > Bacteria > other Gammaproteobacteria > Pseudomonas)
Derived from the reference map by orthology, which does not show that the pathway is active here.

Betaine degradation, bacteria, betaine => pyruvate (module M00975, complete in this genome)
(2) N,N-Dimethylglycine <=> Sarcosine. N,N-Dimethylglycine + 2 Oxidized ferredoxin + H2O <=> Sarcosine + Formaldehyde + 2 Reduced ferredoxin + 2 H+ (R13028, EC 1.5.7.3). Catalysed by N,N-dimethylglycine/sarcosine dehydrogenase: AYR47_04475; N,N-dimethylglycine/sarcosine dehydrogenase ferredoxin subunit: AYR47_04470; N,N-dimethylglycine/sarcosine catabolism electron transfer flavoprotein subunit alpha: AYR47_04465; N,N-dimethylglycine/sarcosine catabolism electron transfer flavoprotein subunit beta: AYR47_04460.
(3) Sarcosine <=> Glycine. Sarcosine + H2O + Oxygen <=> Glycine + Formaldehyde + Hydrogen peroxide (R00610, EC 1.5.3.1). Catalysed by sarcosine oxidase: AYR47_27860; sarcosine oxidase, subunit alpha: AYR47_04415; sarcosine oxidase, subunit beta: AYR47_04425; sarcosine oxidase, subunit delta: AYR47_04420; sarcosine oxidase, subunit gamma: AYR47_04410. Alternatively: Sarcosine + Tetrahydrofolate + Oxygen <=> Glycine + 5,10-Methylenetetrahydrofolate + Hydrogen peroxide (R12967, EC 1.5.3.24). Catalysed by sarcosine oxidase, subunit alpha: AYR47_04415; sarcosine oxidase, subunit beta: AYR47_04425; sarcosine oxidase, subunit delta: AYR47_04420; sarcosine oxidase, subunit gamma: AYR47_04410. Alternatively: Sarcosine + 2 Oxidized ferredoxin + H2O <=> Glycine + Formaldehyde + 2 Reduced ferredoxin + 2 H+ (R13029, EC 1.5.7.3). Catalysed by N,N-dimethylglycine/sarcosine dehydrogenase: AYR47_04475; N,N-dimethylglycine/sarcosine dehydrogenase ferredoxin subunit: AYR47_04470; N,N-dimethylglycine/sarcosine catabolism electron transfer flavoprotein subunit alpha: AYR47_04465; N,N-dimethylglycine/sarcosine catabolism electron transfer flavoprotein subunit beta: AYR47_04460.
(4) Glycine <=> L-Serine. 5,10-Methylenetetrahydrofolate + Glycine + H2O <=> Tetrahydrofolate + L-Serine (R00945, EC 2.1.2.1). Catalysed by glycine hydroxymethyltransferase: glyA (AYR47_02735), glyA (AYR47_04430).
(5) L-Serine <=> Pyruvate. L-Serine <=> Pyruvate + Ammonia (R00220, EC 4.3.1.17, 4.3.1.19). Catalysed by L-serine dehydratase: AYR47_04555, AYR47_12475, AYR47_31325; threonine dehydratase: AYR47_05300.

UDP-MurNAc biosynthesis, Fru-6P => UDP-MurNAc (module M00995, complete in this genome)
(1) D-Fructose 6-phosphate <=> D-Glucosamine 6-phosphate. L-Glutamine + D-Fructose 6-phosphate <=> L-Glutamate + D-Glucosamine 6-phosphate (R00768, EC 2.6.1.16). Catalysed by glutamine---fructose-6-phosphate transaminase (isomerizing): AYR47_01045, AYR47_06975.
(2) D-Glucosamine 6-phosphate <=> alpha-D-Glucosamine 1-phosphate. alpha-D-Glucosamine 1-phosphate <=> D-Glucosamine 6-phosphate (R02060, EC 5.4.2.10). Catalysed by phosphoglucosamine mutase: glmM (AYR47_02195).
(3) alpha-D-Glucosamine 1-phosphate <=> N-Acetyl-alpha-D-glucosamine 1-phosphate. Acetyl-CoA + alpha-D-Glucosamine 1-phosphate <=> CoA + N-Acetyl-alpha-D-glucosamine 1-phosphate (R05332, EC 2.3.1.157). Catalysed by bifunctional UDP-N-acetylglucosamine pyrophosphorylase / glucosamine-1-phosphate N-acetyltransferase: glmU (AYR47_06985); glucosamine-1-phosphate N-acetyltransferase: AYR47_21430.
(4) N-Acetyl-alpha-D-glucosamine 1-phosphate <=> UDP-N-acetyl-alpha-D-glucosamine. UTP + N-Acetyl-alpha-D-glucosamine 1-phosphate <=> Diphosphate + UDP-N-acetyl-alpha-D-glucosamine (R00416, EC 2.7.7.23). Catalysed by bifunctional UDP-N-acetylglucosamine pyrophosphorylase / glucosamine-1-phosphate N-acetyltransferase: glmU.
(5) UDP-N-acetyl-alpha-D-glucosamine <=> UDP-N-acetyl-3-(1-carboxyvinyl)-D-glucosamine. Phosphoenolpyruvate + UDP-N-acetyl-alpha-D-glucosamine <=> UDP-N-acetyl-3-(1-carboxyvinyl)-D-glucosamine + Orthophosphate (R00660, EC 2.5.1.7). Catalysed by UDP-N-acetylglucosamine 1-carboxyvinyltransferase: AYR47_11780.
(6) UDP-N-acetyl-3-(1-carboxyvinyl)-D-glucosamine <=> UDP-N-acetylmuramate. UDP-N-acetylmuramate + NAD+ <=> UDP-N-acetyl-3-(1-carboxyvinyl)-D-glucosamine + NADH + H+ (R03191, EC 1.3.1.98). Catalysed by UDP-N-acetylmuramate dehydrogenase: AYR47_25355. Alternatively: UDP-N-acetylmuramate + NADP+ <=> UDP-N-acetyl-3-(1-carboxyvinyl)-D-glucosamine + NADPH + H+ (R03192, EC 1.3.1.98). Catalysed by UDP-N-acetylmuramate dehydrogenase: AYR47_25355.

Tryptophan biosynthesis, chorismate => tryptophan (module M00023, complete in this genome)
(1) Chorismate <=> Anthranilate. Chorismate + Ammonia <=> Anthranilate + Pyruvate + H2O (R00985, EC 4.1.3.27). Catalysed by anthranilate synthase component I: AYR47_03985; anthranilate synthase component II: AYR47_03980. Alternatively: Chorismate + L-Glutamine <=> Anthranilate + Pyruvate + L-Glutamate (R00986, EC 4.1.3.27). Catalysed by anthranilate synthase component I: AYR47_03985; anthranilate synthase component II: AYR47_03980.
(2) Anthranilate <=> N-(5-Phospho-D-ribosyl)anthranilate. N-(5-Phospho-D-ribosyl)anthranilate + Diphosphate <=> Anthranilate + 5-Phospho-alpha-D-ribose 1-diphosphate (R01073, EC 2.4.2.18). Catalysed by anthranilate phosphoribosyltransferase: trpD (AYR47_03975).
(3) N-(5-Phospho-D-ribosyl)anthranilate <=> 1-(2-Carboxyphenylamino)-1-deoxy-D-ribulose 5-phosphate (R03509, EC 5.3.1.24). Catalysed by phosphoribosylanthranilate isomerase: AYR47_27495.
(4) 1-(2-Carboxyphenylamino)-1-deoxy-D-ribulose 5-phosphate <=> Indoleglycerol phosphate. 1-(2-Carboxyphenylamino)-1-deoxy-D-ribulose 5-phosphate <=> Indoleglycerol phosphate + CO2 + H2O (R03508, EC 4.1.1.48). Catalysed by indole-3-glycerol phosphate synthase: trpC (AYR47_03970).
(5) Indoleglycerol phosphate <=> L-Tryptophan. L-Serine + Indoleglycerol phosphate <=> L-Tryptophan + D-Glyceraldehyde 3-phosphate + H2O (R02722, EC 4.2.1.20). Catalysed by tryptophan synthase alpha chain: trpA (AYR47_07245); tryptophan synthase beta chain: AYR47_07250.

Ornithine biosynthesis, glutamate => ornithine (module M00028, complete in this genome)
(1) L-Glutamate <=> N-Acetyl-L-glutamate. Acetyl-CoA + L-Glutamate <=> CoA + N-Acetyl-L-glutamate (R00259, EC 2.3.1.1). Catalysed by glutamate N-acetyltransferase / amino-acid N-acetyltransferase: argJ (AYR47_00580); amino-acid N-acetyltransferase: AYR47_05490; N-acetylglutamate synthase: AYR47_24715.
(2) N-Acetyl-L-glutamate <=> N-Acetyl-L-glutamate 5-phosphate. ATP + N-Acetyl-L-glutamate <=> ADP + N-Acetyl-L-glutamate 5-phosphate (R02649, EC 2.7.2.8). Catalysed by acetylglutamate kinase: AYR47_06085.
(3) N-Acetyl-L-glutamate 5-phosphate <=> N-Acetyl-L-glutamate 5-semialdehyde. N-Acetyl-L-glutamate 5-semialdehyde + Orthophosphate + NADP+ <=> N-Acetyl-L-glutamate 5-phosphate + NADPH + H+ (R03443, EC 1.2.1.38). Catalysed by N-acetyl-gamma-glutamyl-phosphate reductase: AYR47_03910.
(4) N-Acetyl-L-glutamate 5-semialdehyde <=> N-Acetylornithine. N-Acetylornithine + 2-Oxoglutarate <=> N-Acetyl-L-glutamate 5-semialdehyde + L-Glutamate (R02283, EC 2.6.1.11). Catalysed by acetylornithine/N-succinyldiaminopimelate aminotransferase: AYR47_04205, AYR47_15275.
(5) N-Acetylornithine <=> L-Ornithine. N-Acetylornithine + H2O <=> Acetate + L-Ornithine (R00669, EC 3.5.1.16). Catalysed by acetylornithine deacetylase: AYR47_05495, AYR47_24775, AYR47_27990. Alternatively: N-Acetylornithine + L-Glutamate <=> L-Ornithine + N-Acetyl-L-glutamate (R02282, EC 2.3.1.35). Catalysed by glutamate N-acetyltransferase / amino-acid N-acetyltransferase: argJ.

Pyrimidine degradation, uracil => beta-alanine, thymine => 3-aminoisobutanoate (module M00046, complete in this genome)
(1) Uracil <=> 5,6-Dihydrouracil. 5,6-Dihydrouracil + NAD+ <=> Uracil + NADH + H+ (R00977, EC 1.3.1.1). Catalysed by dihydropyrimidine dehydrogenase (NAD+) subunit PreT: AYR47_17510.
(2) 5,6-Dihydrouracil <=> 3-Ureidopropionate. 5,6-Dihydrouracil + H2O <=> 3-Ureidopropionate (R02269, EC 3.5.2.2). Catalysed by dihydropyrimidinase: AYR47_17515.
(3) 3-Ureidopropionate <=> beta-Alanine. 3-Ureidopropionate + H2O <=> beta-Alanine + CO2 + Ammonia (R00905, EC 3.5.1.6). Catalysed by beta-ureidopropionase / N-carbamoyl-L-amino-acid hydrolase: AYR47_14650, AYR47_17525, AYR47_25130, AYR47_26620.
(4) New starting compound: Thymine <=> (R)-5,6-Dihydrothymine. (R)-5,6-Dihydrothymine + NAD+ <=> Thymine + NADH + H+ (R11026, EC 1.3.1.1). Catalysed by dihydropyrimidine dehydrogenase (NAD+) subunit PreT: AYR47_17510.
(5) (R)-5,6-Dihydrothymine <=> (R)-3-Ureidoisobutyrate. (R)-5,6-Dihydrothymine + H2O <=> (R)-3-Ureidoisobutyrate (R03055, EC 3.5.2.2). Catalysed by dihydropyrimidinase: AYR47_17515.
(6) (R)-3-Ureidoisobutyrate <=> (R)-3-Amino-2-methylpropanoate. (R)-3-Ureidoisobutyrate + H2O <=> (R)-3-Amino-2-methylpropanoate + CO2 + Ammonia (R04666, EC 3.5.1.6). Catalysed by beta-ureidopropionase / N-carbamoyl-L-amino-acid hydrolase: AYR47_14650, AYR47_17525, AYR47_25130, AYR47_26620.

Threonine biosynthesis, aspartate => homoserine => threonine (module M00018, complete in this genome)
(1) L-Aspartate <=> 4-Phospho-L-aspartate. ATP + L-Aspartate <=> ADP + 4-Phospho-L-aspartate (R00480, EC 2.7.2.4). Catalysed by aspartate kinase: AYR47_30535.
(2) 4-Phospho-L-aspartate <=> L-Aspartate 4-semialdehyde. L-Aspartate 4-semialdehyde + Orthophosphate + NADP+ <=> 4-Phospho-L-aspartate + NADPH + H+ (R02291, EC 1.2.1.11). Catalysed by aspartate-semialdehyde dehydrogenase: AYR47_27515.
(3) L-Aspartate 4-semialdehyde <=> L-Homoserine. L-Homoserine + NAD+ <=> L-Aspartate 4-semialdehyde + NADH + H+ (R01773, EC 1.1.1.3). Catalysed by homoserine dehydrogenase: AYR47_00935. Alternatively: L-Homoserine + NADP+ <=> L-Aspartate 4-semialdehyde + NADPH + H+ (R01775, EC 1.1.1.3). Catalysed by homoserine dehydrogenase: AYR47_00935.
(4) L-Homoserine <=> O-Phospho-L-homoserine. ATP + L-Homoserine <=> ADP + O-Phospho-L-homoserine (R01771, EC 2.7.1.39). Catalysed by phosphoserine / homoserine phosphotransferase: thrH (AYR47_29975); homoserine kinase type II: AYR47_07460.
(5) O-Phospho-L-homoserine <=> L-Threonine. O-Phospho-L-homoserine + H2O <=> L-Threonine + Orthophosphate (R01466, EC 4.2.3.1). Catalysed by threonine synthase: AYR47_00930.

Nicotinate degradation, nicotinate => fumarate (module M00622, complete in this genome)
(1) Nicotinate <=> 6-Hydroxynicotinate. Nicotinate + H2O + 2 Ferricytochrome <=> 6-Hydroxynicotinate + 2 Ferrocytochrome + 2 H+ (R09473, EC 1.17.2.1). Catalysed by nicotinate dehydrogenase subunit A: AYR47_21630; nicotinate dehydrogenase subunit B: AYR47_21635.
(2) 6-Hydroxynicotinate <=> 2,5-Dihydroxypyridine. 6-Hydroxynicotinate + NADH + Oxygen + H+ <=> 2,5-Dihydroxypyridine + NAD+ + CO2 + H2O (R08764, EC 1.14.13.114). Catalysed by 6-hydroxynicotinate 3-monooxygenase: AYR47_21615.
(3) 2,5-Dihydroxypyridine <=> N-Formylmaleamic acid. 2,5-Dihydroxypyridine + Oxygen <=> N-Formylmaleamic acid (R09125, EC 1.13.11.9). Catalysed by 2,5-dihydroxypyridine 5,6-dioxygenase: AYR47_21620.
(4) N-Formylmaleamic acid <=> Maleamate. N-Formylmaleamic acid + H2O <=> Maleamate + Formate (R09126, EC 3.5.1.106). Catalysed by N-formylmaleamate deformylase: AYR47_21610.
(5) Maleamate <=> Maleic acid. Maleic acid + Ammonia <=> Maleamate + H2O (R03540, EC 3.5.1.107). Catalysed by maleamate amidohydrolase: AYR47_21600.
(6) Maleic acid <=> Fumarate (R01087, EC 5.2.1.1). Catalysed by maleate isomerase: AYR47_21605.

Adenine ribonucleotide degradation, AMP => Urate (module M00958, complete in this genome)
(1) AMP <=> IMP. Reaction R00181. No gene is listed for this step.
(2) IMP <=> Inosine. IMP + H2O <=> Inosine + Orthophosphate (R01126, EC 3.1.3.5, 3.1.3.-). Catalysed by 5'-nucleotidase: AYR47_15720; 5'/3'-nucleotidase: AYR47_13695; GMP/IMP 5'-nucleotidase: AYR47_08460.
(3) From the substrate of step 1: AMP <=> Adenosine. AMP + H2O <=> Adenosine + Orthophosphate (R00183, EC 3.1.3.5). Catalysed by 5'-nucleotidase: AYR47_15720; 5'/3'-nucleotidase: AYR47_13695.
(4) Adenosine <=> Inosine. Adenosine + H2O <=> Inosine + Ammonia (R01560, EC 3.5.4.4). Catalysed by purine-nucleoside/S-methyl-5'-thioadenosine phosphorylase / adenosine deaminase: AYR47_10780, AYR47_11190.
(5) Inosine <=> Hypoxanthine. Inosine + Orthophosphate <=> Hypoxanthine + alpha-D-Ribose 1-phosphate (R01863, EC 2.4.2.1). Catalysed by purine-nucleoside/S-methyl-5'-thioadenosine phosphorylase / adenosine deaminase: AYR47_10780, AYR47_11190; purine/pyrimidine-nucleoside phosphorylase: AYR47_28680.
(6) Hypoxanthine <=> Xanthine. Hypoxanthine + NAD+ + H2O <=> Xanthine + NADH + H+ (R01768, EC 1.17.1.4). Catalysed by xanthine dehydrogenase YagR molybdenum-binding subunit: AYR47_02810; xanthine dehydrogenase YagS FAD-binding subunit: AYR47_02815; xanthine dehydrogenase small subunit: AYR47_29750; xanthine dehydrogenase large subunit: AYR47_29755; xanthine dehydrogenase YagT iron-sulfur-binding subunit: AYR47_02820.
(7) Xanthine <=> Urate. Xanthine + NAD+ + H2O <=> Urate + NADH + H+ (R02103, EC 1.17.1.4). Catalysed by xanthine dehydrogenase YagR molybdenum-binding subunit: AYR47_02810; xanthine dehydrogenase YagS FAD-binding subunit: AYR47_02815; xanthine dehydrogenase small subunit: AYR47_29750; xanthine dehydrogenase large subunit: AYR47_29755; xanthine dehydrogenase YagT iron-sulfur-binding subunit: AYR47_02820.

Guanine ribonucleotide biosynthesis, IMP => GDP,GTP (module M00050, complete in this genome)
(1) IMP <=> Xanthosine 5'-phosphate. IMP + NAD+ + H2O <=> Xanthosine 5'-phosphate + NADH + H+ (R01130, EC 1.1.1.205). Catalysed by IMP dehydrogenase: AYR47_01135.
(2) Xanthosine 5'-phosphate <=> GMP. ATP + Xanthosine 5'-phosphate + Ammonia <=> AMP + Diphosphate + GMP (R01230, EC 6.3.5.2). Catalysed by GMP synthase (glutamine-hydrolysing): guaA (AYR47_01130). Alternatively: ATP + Xanthosine 5'-phosphate + L-Glutamine + H2O <=> AMP + Diphosphate + GMP + L-Glutamate (R01231, EC 6.3.5.2). Catalysed by GMP synthase (glutamine-hydrolysing): guaA.
(3) GMP <=> GDP. ATP + GMP <=> ADP + GDP (R00332, EC 2.7.4.8). Catalysed by guanylate kinase: AYR47_06125.
(4) GDP <=> GTP. ATP + GDP <=> ADP + GTP (R00330, EC 2.7.4.6). Catalysed by nucleoside-diphosphate kinase: AYR47_01220.

Pyrimidine ribonucleotide biosynthesis, UMP => UDP/UTP,CDP/CTP (module M00052, complete in this genome)
(1) UMP <=> UDP. ATP + UMP <=> ADP + UDP (R00158, EC 2.7.4.22). Catalysed by uridylate kinase: AYR47_13565.
(2) UDP <=> UTP. ATP + UDP <=> ADP + UTP (R00156, EC 2.7.4.6). Catalysed by nucleoside-diphosphate kinase: AYR47_01220.
(3) UTP <=> CTP. ATP + UTP + Ammonia <=> ADP + Orthophosphate + CTP (R00571, EC 6.3.4.2). Catalysed by CTP synthase: pyrG (AYR47_13645). Alternatively: ATP + UTP + L-Glutamine + H2O <=> ADP + Orthophosphate + CTP + L-Glutamate (R00573, EC 6.3.4.2). Catalysed by CTP synthase: pyrG.
(4) CTP <=> CDP. ATP + CDP <=> ADP + CTP (R00570, EC 2.7.4.6). Catalysed by nucleoside-diphosphate kinase: AYR47_01220.

Tyrosine degradation, tyrosine => homogentisate (module M00044, complete in this genome)
(1) L-Tyrosine <=> 3-(4-Hydroxyphenyl)pyruvate. L-Tyrosine + 2-Oxoglutarate <=> 3-(4-Hydroxyphenyl)pyruvate + L-Glutamate (R00734, EC 2.6.1.1, 2.6.1.57, 2.6.1.9). Catalysed by aspartate aminotransferase: AYR47_17325, AYR47_21555; aspartate aminotransferase: AYR47_29000; histidinol-phosphate aminotransferase: AYR47_01530, AYR47_11795, AYR47_15380; aromatic-amino-acid transaminase: AYR47_27615.
(2) 3-(4-Hydroxyphenyl)pyruvate <=> Homogentisate. 3-(4-Hydroxyphenyl)pyruvate + Oxygen <=> Homogentisate + CO2 (R02521, EC 1.13.11.27). Catalysed by 4-hydroxyphenylpyruvate dioxygenase: AYR47_22715.
(3) Homogentisate <=> 4-Maleylacetoacetate. Homogentisate + Oxygen <=> 4-Maleylacetoacetate (R02519, EC 1.13.11.5). Catalysed by homogentisate 1,2-dioxygenase: AYR47_12415.
(4) 4-Maleylacetoacetate <=> 4-Fumarylacetoacetate (R03181, EC 5.2.1.2). Catalysed by maleylacetoacetate isomerase: AYR47_12425.
(5) 4-Fumarylacetoacetate <=> Acetoacetate + Fumarate. Acetoacetate + Fumarate <=> 4-Fumarylacetoacetate + H2O (R01364, EC 3.7.1.2). Catalysed by fumarylacetoacetase: AYR47_12420.

Histidine degradation, histidine => N-formiminoglutamate => glutamate (module M00045, complete in this genome)
(1) L-Histidine <=> Urocanate. L-Histidine <=> Urocanate + Ammonia (R01168, EC 4.3.1.3). Catalysed by histidine ammonia-lyase: AYR47_08965, AYR47_08970, AYR47_09345, AYR47_30950.
(2) Urocanate <=> 4-Imidazolone-5-propanoate. 4-Imidazolone-5-propanoate <=> Urocanate + H2O (R02914, EC 4.2.1.49). Catalysed by urocanate hydratase: AYR47_08940.
(3) 4-Imidazolone-5-propanoate <=> N-Formimino-L-glutamate. 4-Imidazolone-5-propanoate + H2O <=> N-Formimino-L-glutamate (R02288, EC 3.5.2.7). Catalysed by imidazolonepropionase: AYR47_08980.
(4) N-Formimino-L-glutamate <=> N-Formyl-L-glutamate. N-Formimino-L-glutamate + H2O <=> N-Formyl-L-glutamate + Ammonia (R02286, EC 3.5.3.13). Catalysed by formimidoylglutamate deiminase: AYR47_08920.
(5) N-Formyl-L-glutamate <=> L-Glutamate. N-Formyl-L-glutamate + H2O <=> Formate + L-Glutamate (R00525, EC 3.5.1.68). Catalysed by N-formylglutamate deformylase: AYR47_08985.

Coenzyme A biosynthesis, pantothenate => CoA (module M00120, complete in this genome)
(1) Pantothenate <=> D-4'-Phosphopantothenate. ATP + Pantothenate <=> ADP + D-4'-Phosphopantothenate (R03018, EC 2.7.1.33). Catalysed by type III pantothenate kinase: AYR47_03850.
(2) D-4'-Phosphopantothenate <=> (R)-4'-Phosphopantothenoyl-L-cysteine. CTP + D-4'-Phosphopantothenate + L-Cysteine <=> CMP + Diphosphate + (R)-4'-Phosphopantothenoyl-L-cysteine (R04231, EC 6.3.2.5). Catalysed by phosphopantothenoylcysteine decarboxylase / phosphopantothenate---cysteine ligase: AYR47_06070.
(3) (R)-4'-Phosphopantothenoyl-L-cysteine <=> Pantetheine 4'-phosphate. (R)-4'-Phosphopantothenoyl-L-cysteine <=> Pantetheine 4'-phosphate + CO2 (R03269, EC 4.1.1.36). Catalysed by phosphopantothenoylcysteine decarboxylase / phosphopantothenate---cysteine ligase: AYR47_06070.
(4) Pantetheine 4'-phosphate <=> Dephospho-CoA. ATP + Pantetheine 4'-phosphate <=> Diphosphate + Dephospho-CoA (R03035, EC 2.7.7.3). Catalysed by pantetheine-phosphate adenylyltransferase: AYR47_05120.
(5) Dephospho-CoA <=> CoA. ATP + Dephospho-CoA <=> ADP + CoA (R00130, EC 2.7.1.24). Catalysed by dephospho-CoA kinase: AYR47_11265.

Biotin biosynthesis, pimeloyl-ACP/CoA => biotin (module M00123, complete in this genome)
(1) Pimeloyl-[acyl-carrier protein] <=> 8-Amino-7-oxononanoate. Pimeloyl-[acyl-carrier protein] + L-Alanine <=> 8-Amino-7-oxononanoate + Acyl-carrier protein + CO2 (R10124, EC 2.3.1.47). Catalysed by 8-amino-7-oxononanoate synthase: AYR47_04255.
(2) New starting compound: Pimeloyl-CoA <=> 8-Amino-7-oxononanoate. Pimeloyl-CoA + L-Alanine <=> 8-Amino-7-oxononanoate + CoA + CO2 (R03210, EC 2.3.1.47). Catalysed by 8-amino-7-oxononanoate synthase: AYR47_04255.
(3) 8-Amino-7-oxononanoate <=> 7,8-Diaminononanoate. S-Adenosyl-L-methionine + 8-Amino-7-oxononanoate <=> S-Adenosyl-4-methylthio-2-oxobutanoate + 7,8-Diaminononanoate (R03231, EC 2.6.1.62). Catalysed by adenosylmethionine---8-amino-7-oxononanoate aminotransferase: AYR47_04805.
(4) 7,8-Diaminononanoate <=> Dethiobiotin. ATP + 7,8-Diaminononanoate + CO2 <=> ADP + Orthophosphate + Dethiobiotin (R03182, EC 6.3.3.3). Catalysed by dethiobiotin synthetase: AYR47_04240.
(5) Dethiobiotin <=> Biotin. Dethiobiotin + Sulfur donor + 2 S-Adenosyl-L-methionine + 2 e- + 2 H+ <=> Biotin + 2 L-Methionine + 2 5'-Deoxyadenosine (R01078, EC 2.8.1.6). Catalysed by biotin synthase: AYR47_04260.

Homoprotocatechuate degradation, homoprotocatechuate => 2-oxohept-3-enedioate (module M00533, complete in this genome)
(1) 3,4-Dihydroxyphenylacetate <=> 2-Hydroxy-5-carboxymethylmuconate semialdehyde. 3,4-Dihydroxyphenylacetate + Oxygen <=> 2-Hydroxy-5-carboxymethylmuconate semialdehyde (R03303, EC 1.13.11.15). Catalysed by 3,4-dihydroxyphenylacetate 2,3-dioxygenase: AYR47_26790.
(2) 2-Hydroxy-5-carboxymethylmuconate semialdehyde <=> 5-Carboxymethyl-2-hydroxymuconate. 2-Hydroxy-5-carboxymethylmuconate semialdehyde + NAD+ + H2O <=> 5-Carboxymethyl-2-hydroxymuconate + NADH + H+ (R04418, EC 1.2.1.60). Catalysed by 5-carboxymethyl-2-hydroxymuconic-semialdehyde dehydrogenase: AYR47_26785.
(3) 5-Carboxymethyl-2-hydroxymuconate <=> 5-Carboxy-2-oxohept-3-enedioate (R04379, EC 5.3.3.10). Catalysed by 5-carboxymethyl-2-hydroxymuconate isomerase: AYR47_14755, AYR47_26795.
(4) 5-Carboxy-2-oxohept-3-enedioate <=> 2-Hydroxyhepta-2,4-dienedioate. 5-Carboxy-2-oxohept-3-enedioate <=> 2-Hydroxyhepta-2,4-dienedioate + CO2 (R04380, EC 4.1.1.68). Catalysed by 5-oxopent-3-ene-1,2,5-tricarboxylate decarboxylase / 2-hydroxyhepta-2,4-diene-1,7-dioate isomerase: AYR47_26775, AYR47_26780.
(5) 2-Hydroxyhepta-2,4-dienedioate <=> 2-Oxohept-3-enedioate. 2-Oxohept-3-enedioate <=> 2-Hydroxyhepta-2,4-dienedioate (R04134, EC 5.3.3.-). Catalysed by 5-oxopent-3-ene-1,2,5-tricarboxylate decarboxylase / 2-hydroxyhepta-2,4-diene-1,7-dioate isomerase: AYR47_26775, AYR47_26780.

Galactonate degradation, De Ley-Doudoroff pathway, galactonate => glycerate-3P (module M00552, complete in this genome)
(1) D-Galactonate <=> 2-Dehydro-3-deoxy-D-galactonate. D-Galactonate <=> 2-Dehydro-3-deoxy-D-galactonate + H2O (R03033, EC 4.2.1.6). Catalysed by galactonate dehydratase: AYR47_07230, AYR47_21400.
(2) 2-Dehydro-3-deoxy-D-galactonate <=> 2-Dehydro-3-deoxy-6-phospho-D-galactonate. ATP + 2-Dehydro-3-deoxy-D-galactonate <=> ADP + 2-Dehydro-3-deoxy-6-phospho-D-galactonate (R03387, EC 2.7.1.58). Catalysed by 2-dehydro-3-deoxygalactonokinase: AYR47_07220.
(3) 2-Dehydro-3-deoxy-6-phospho-D-galactonate <=> D-Glyceraldehyde 3-phosphate. 2-Dehydro-3-deoxy-6-phospho-D-galactonate <=> Pyruvate + D-Glyceraldehyde 3-phosphate (R01064, EC 4.1.2.21). Catalysed by 2-dehydro-3-deoxyphosphogalactonate aldolase: AYR47_07225.
(4) D-Glyceraldehyde 3-phosphate <=> 3-Phospho-D-glyceroyl phosphate. Reaction R01061 (gapA, AYR47_15090), as in step 5 of module M00003.
(5) 3-Phospho-D-glyceroyl phosphate <=> 3-Phospho-D-glycerate. Reaction R01512 (AYR47_04695), as in step 4 of module M00003.

Arginine succinyltransferase pathway, arginine => glutamate (module M00879, complete in this genome)
(1) L-Arginine <=> N2-Succinyl-L-arginine. Succinyl-CoA + L-Arginine <=> CoA + N2-Succinyl-L-arginine (R00832, EC 2.3.1.109). Catalysed by arginine N-succinyltransferase: AYR47_30580.
(2) N2-Succinyl-L-arginine <=> N2-Succinyl-L-ornithine. N2-Succinyl-L-arginine + 2 H2O <=> N2-Succinyl-L-ornithine + CO2 + 2 Ammonia (R04189, EC 3.5.3.23). Catalysed by succinylarginine dihydrolase: AYR47_30565.
(3) N2-Succinyl-L-ornithine <=> N-Succinyl-L-glutamate 5-semialdehyde. N2-Succinyl-L-ornithine + 2-Oxoglutarate <=> N-Succinyl-L-glutamate 5-semialdehyde + L-Glutamate (R04217, EC 2.6.1.81). Catalysed by succinylornithine aminotransferase: argD (AYR47_30585).
(4) N-Succinyl-L-glutamate 5-semialdehyde <=> N-Succinyl-L-glutamate. N-Succinyl-L-glutamate 5-semialdehyde + NAD+ + H2O <=> N-Succinyl-L-glutamate + NADH + H+ (R05049, EC 1.2.1.71). Catalysed by succinylglutamic semialdehyde dehydrogenase: astD (AYR47_30570).
(5) N-Succinyl-L-glutamate <=> L-Glutamate. N-Succinyl-L-glutamate + H2O <=> L-Glutamate + Succinate (R00411, EC 3.5.1.96). Catalysed by succinylglutamate desuccinylase: AYR47_30555.

Molybdenum cofactor biosynthesis, GTP => molybdenum cofactor (module M00880, complete in this genome)
(1) GTP <=> (8S)-3',8-Cyclo-7,8-dihydroguanosine 5'-triphosphate. GTP + S-Adenosyl-L-methionine + Reduced acceptor <=> (8S)-3',8-Cyclo-7,8-dihydroguanosine 5'-triphosphate + 5'-Deoxyadenosine + L-Methionine + Acceptor (R09394, EC 4.1.99.22). Catalysed by GTP 3',8-cyclase: AYR47_30280.
(2) (8S)-3',8-Cyclo-7,8-dihydroguanosine 5'-triphosphate <=> Precursor Z. (8S)-3',8-Cyclo-7,8-dihydroguanosine 5'-triphosphate + H2O <=> Precursor Z + Diphosphate (R11372, EC 4.6.1.17). Catalysed by cyclic pyranopterin monophosphate synthase: moaC (AYR47_12250).
(3) Precursor Z <=> Molybdopterin. Precursor Z + 2 Thiocarboxy-[sulfur-carrier protein] <=> Molybdopterin + 2 Sulfur-carrier protein (R09395, EC 2.8.1.12). Catalysed by molybdopterin synthase catalytic subunit: AYR47_12260.
(4) Molybdopterin <=> Adenylated molybdopterin. ATP + Molybdopterin <=> Diphosphate + Adenylated molybdopterin (R09726, EC 2.7.7.75). Catalysed by molybdopterin adenylyltransferase: AYR47_15940.
(5) Adenylated molybdopterin <=> Molybdoenzyme molybdenum cofactor. Adenylated molybdopterin + Molybdate <=> Molybdoenzyme molybdenum cofactor + AMP + H2O (R09735, EC 2.10.1.1). Catalysed by molybdopterin molybdotransferase: AYR47_15945.

Adenine ribonucleotide biosynthesis, IMP => ADP,ATP (module M00049, complete in this genome)
(1) IMP <=> N6-(1,2-Dicarboxyethyl)-AMP. GTP + IMP + L-Aspartate <=> GDP + Orthophosphate + N6-(1,2-Dicarboxyethyl)-AMP (R01135, EC 6.3.4.4). Catalysed by adenylosuccinate synthase: AYR47_09815.
(2) N6-(1,2-Dicarboxyethyl)-AMP <=> AMP. N6-(1,2-Dicarboxyethyl)-AMP <=> Fumarate + AMP (R01083, EC 4.3.2.2). Catalysed by adenylosuccinate lyase: AYR47_25595.
(3) AMP <=> ADP. ATP + AMP <=> 2 ADP (R00127, EC 2.7.4.3). Catalysed by adenylate kinase: AYR47_13410.
(4) ADP <=> ATP. ATP + NDP <=> ADP + Nucleoside triphosphate (R00331, EC 2.7.4.6). Catalysed by nucleoside-diphosphate kinase: AYR47_01220.

CMP-KDO biosynthesis, ribulose-5P => CMP-KDO (module M00063, complete in this genome)
(1) D-Ribulose 5-phosphate <=> D-Arabinose 5-phosphate. D-Arabinose 5-phosphate <=> D-Ribulose 5-phosphate (R01530, EC 5.3.1.13). Catalysed by arabinose-5-phosphate isomerase: AYR47_11745.
(2) D-Arabinose 5-phosphate <=> 3-Deoxy-D-manno-octulosonate 8-phosphate. 3-Deoxy-D-manno-octulosonate 8-phosphate + Orthophosphate <=> Phosphoenolpyruvate + D-Arabinose 5-phosphate + H2O (R03254, EC 2.5.1.55). Catalysed by 2-dehydro-3-deoxyphosphooctonate aldolase (KDO 8-P synthase): AYR47_13650.
(3) 3-Deoxy-D-manno-octulosonate 8-phosphate <=> 3-Deoxy-D-manno-octulosonate. 3-Deoxy-D-manno-octulosonate 8-phosphate + H2O <=> 3-Deoxy-D-manno-octulosonate + Orthophosphate (R03350, EC 3.1.3.45). Catalysed by 3-deoxy-D-manno-octulosonate 8-phosphate phosphatase (KDO 8-P phosphatase): AYR47_11740.
(4) 3-Deoxy-D-manno-octulosonate <=> CMP-3-deoxy-D-manno-octulosonate. CTP + 3-Deoxy-D-manno-octulosonate <=> Diphosphate + CMP-3-deoxy-D-manno-octulosonate (R03351, EC 2.7.7.38). Catalysed by 3-deoxy-manno-octulosonate cytidylyltransferase (CMP-KDO synthetase): AYR47_25365.

Glycine cleavage system (module M00621, complete in this genome)
(1) Glycine + Lipoylprotein <=> [Protein]-S8-aminomethyldihydrolipoyllysine + CO2 (R03425, EC 1.4.4.2). Catalysed by glycine cleavage system P protein (glycine dehydrogenase): AYR47_31320.
(2) [Protein]-S8-aminomethyldihydrolipoyllysine + Tetrahydrofolate <=> Dihydrolipoylprotein + 5,10-Methylenetetrahydrofolate + Ammonia (R04125, EC 2.1.2.10). Catalysed by glycine cleavage system T protein (aminomethyltransferase): AYR47_05545, gcvT (AYR47_31330).
(3) Dihydrolipoylprotein <=> Lipoylprotein. Dihydrolipoylprotein + NAD+ <=> Lipoylprotein + NADH + H+ (R03815, EC 1.8.1.4). Catalysed by dihydrolipoyl dehydrogenase: AYR47_16265, AYR47_17580.
(4) From the substrate of step 2: Glycine + Tetrahydrofolate <=> Ammonia + 5,10-Methylenetetrahydrofolate. Glycine + Tetrahydrofolate + NAD+ <=> 5,10-Methylenetetrahydrofolate + Ammonia + CO2 + NADH + H+ (R01221, EC 1.4.1.27). Catalysed by glycine cleavage system P protein (glycine dehydrogenase): AYR47_31320; dihydrolipoyl dehydrogenase: AYR47_16265, AYR47_17580; glycine cleavage system T protein (aminomethyltransferase): AYR47_05545, gcvT; glycine cleavage system H protein: AYR47_05540, AYR47_31315.

Catechol ortho-cleavage, catechol => 3-oxoadipate (module M00568, complete in this genome)
(1) Catechol <=> cis,cis-Muconate. Catechol + Oxygen <=> cis,cis-Muconate (R00817, EC 1.13.11.1). Catalysed by catechol 1,2-dioxygenase: AYR47_01835.
(2) cis,cis-Muconate <=> (S)-5-Oxo-2,5-dihydrofuran-2-acetate (R06989, EC 5.5.1.1). Catalysed by muconate cycloisomerase: AYR47_01845.
(3) (S)-5-Oxo-2,5-dihydrofuran-2-acetate <=> 2-Oxo-2,3-dihydrofuran-5-acetate (R06990, EC 5.3.3.4). Catalysed by muconolactone D-isomerase: AYR47_01840.
(4) 2-Oxo-2,3-dihydrofuran-5-acetate <=> 3-Oxoadipate. 2-Oxo-2,3-dihydrofuran-5-acetate + H2O <=> 3-Oxoadipate (R02991, EC 3.1.1.24). Catalysed by 3-oxoadipate enol-lactonase: AYR47_14095, AYR47_29365.

Leucine biosynthesis, 2-oxoisovalerate => 2-oxoisocaproate (module M00432, complete in this genome)
(1) 3-Methyl-2-oxobutanoic acid + Acetyl-CoA <=> alpha-Isopropylmalate. alpha-Isopropylmalate + CoA <=> Acetyl-CoA + 3-Methyl-2-oxobutanoic acid + H2O (R01213, EC 2.3.3.13). Catalysed by 2-isopropylmalate synthase: AYR47_01165.
(2) alpha-Isopropylmalate => (2R,3S)-3-Isopropylmalate. alpha-Isopropylmalate <=> 2-Isopropylmaleate + H2O (R03968, EC 4.2.1.33). Catalysed by 3-isopropylmalate/(R)-2-methylmalate dehydratase large subunit: AYR47_16805, AYR47_27535; 3-isopropylmalate/(R)-2-methylmalate dehydratase small subunit: AYR47_16810, AYR47_27530. Then: (2R,3S)-3-Isopropylmalate <=> 2-Isopropylmaleate + H2O (R04001, EC 4.2.1.33). Catalysed by 3-isopropylmalate/(R)-2-methylmalate dehydratase large subunit: AYR47_16805, AYR47_27535; 3-isopropylmalate/(R)-2-methylmalate dehydratase small subunit: AYR47_16810, AYR47_27530.
(3) (2R,3S)-3-Isopropylmalate <=> 4-Methyl-2-oxopentanoate. (2R,3S)-3-Isopropylmalate + NAD+ <=> (2S)-2-Isopropyl-3-oxosuccinate + NADH + H+ (R04426, EC 1.1.1.85). Catalysed by 3-isopropylmalate dehydrogenase: AYR47_27520. Then: 4-Methyl-2-oxopentanoate + CO2 <=> (2S)-2-Isopropyl-3-oxosuccinate (R01652). Non-enzymatic.

Fatty acid biosynthesis, initiation (module M00082, complete in this genome)
(1) Acetyl-CoA <=> Malonyl-CoA. ATP + Acetyl-CoA + HCO3- <=> ADP + Orthophosphate + Malonyl-CoA (R00742, EC 6.4.1.2). Catalysed by acetyl-CoA carboxylase, biotin carboxylase subunit: AYR47_10270; acetyl-CoA carboxylase carboxyl transferase subunit alpha: AYR47_13635; acetyl-CoA carboxylase carboxyl transferase subunit beta: AYR47_27490; acetyl-CoA carboxylase biotin carboxyl carrier protein: AYR47_10275.
(2) Malonyl-CoA <=> Malonyl-[acyl-carrier protein]. Malonyl-CoA + Acyl-carrier protein <=> CoA + Malonyl-[acyl-carrier protein] (R01626, EC 2.3.1.39). Catalysed by [acyl-carrier-protein] S-malonyltransferase: AYR47_30330.
(3) From the substrate of step 1: Acetyl-CoA <=> Acetyl-[acyl-carrier protein]. Reaction R01624. No gene is listed for this step.
(4) Acetyl-[acyl-carrier protein] + Malonyl-[acyl-carrier protein] <=> Acetoacetyl-[acp]. Reaction R04355 (AYR47_09310, AYR47_09295, AYR47_30315), as in step 1 of module M00083.
* Alternative to steps 3-4: Acetyl-CoA + Malonyl-[acyl-carrier protein] <=> Acetoacetyl-[acp]. Acetyl-CoA + Malonyl-[acyl-carrier protein] <=> Acetoacetyl-[acp] + CoA + CO2 (R10707, EC 2.3.1.180). Catalysed by 3-oxoacyl-[acyl-carrier-protein] synthase III: AYR47_28945.

dTDP-L-Rha biosynthesis, Glc-1P => dTDP-L-Rha (module M00793, complete in this genome)
(1) D-Glucose 1-phosphate <=> dTDP-glucose. dTTP + D-Glucose 1-phosphate <=> Diphosphate + dTDP-glucose (R02328, EC 2.7.7.24). Catalysed by glucose-1-phosphate thymidylyltransferase: AYR47_08500.
(2) dTDP-glucose <=> dTDP-4-oxo-6-deoxy-D-glucose. dTDP-glucose <=> dTDP-4-oxo-6-deoxy-D-glucose + H2O (R06513, EC 4.2.1.46). Catalysed by dTDP-glucose 4,6-dehydratase: AYR47_08505.
(3) dTDP-4-oxo-6-deoxy-D-glucose <=> dTDP-4-dehydro-beta-L-rhamnose (R06514, EC 5.1.3.13). Catalysed by dTDP-4-dehydrorhamnose 3,5-epimerase: AYR47_08495.
(4) dTDP-4-dehydro-beta-L-rhamnose <=> dTDP-L-rhamnose. dTDP-L-rhamnose + NADP+ <=> dTDP-4-dehydro-beta-L-rhamnose + NADPH + H+ (R02777, EC 1.1.1.133). Catalysed by dTDP-4-dehydrorhamnose reductase: AYR47_03555, AYR47_08490.

Lipoic acid biosynthesis, plants and bacteria, octanoyl-ACP => dihydrolipoyl-E2/H (module M00881, complete in this genome)
(1) Octanoyl-[acp] <=> [Lipoyl-carrier protein E2]-N6-octanoyl-L-lysine. Octanoyl-[acp] + Lipoyl-carrier protein E2 <=> [Lipoyl-carrier protein E2]-N6-octanoyl-L-lysine + Acyl-carrier protein (R12427, EC 2.3.1.181). Catalysed by lipoyl(octanoyl) transferase: AYR47_03175.
(2) [Lipoyl-carrier protein E2]-N6-octanoyl-L-lysine <=> Enzyme N6-(dihydrolipoyl)lysine. [Lipoyl-carrier protein E2]-N6-octanoyl-L-lysine + [Fe-S] cluster scaffold protein carrying a [4Fe-4S]2+ cluster + 2 S-Adenosyl-L-methionine + 2 Reduced [2Fe-2S] ferredoxin + 8 H+ <=> Enzyme N6-(dihydrolipoyl)lysine + [Fe-S] cluster scaffold protein + 2 Hydrogen sulfide + 4 Fe2+ + 2 L-Methionine + 2 5'-Deoxyadenosine + 2 Oxidized [2Fe-2S] ferredoxin (R12423, EC 2.8.1.8). Catalysed by lipoyl synthase: AYR47_03170.
(3) From the substrate of step 1: Octanoyl-[acp] <=> [Glycine cleavage system H]-N6-octanoyl-L-lysine. Octanoyl-[acp] + Glycine cleavage system H <=> [Glycine cleavage system H]-N6-octanoyl-L-lysine + Acyl-carrier protein (R12428, EC 2.3.1.181). Catalysed by lipoyl(octanoyl) transferase: AYR47_03175.
(4) [Glycine cleavage system H]-N6-octanoyl-L-lysine <=> Dihydrolipoylprotein. [Glycine cleavage system H]-N6-octanoyl-L-lysine + [Fe-S] cluster scaffold protein carrying a [4Fe-4S]2+ cluster + 2 S-Adenosyl-L-methionine + 2 Reduced [2Fe-2S] ferredoxin + 8 H+ <=> Dihydrolipoylprotein + [Fe-S] cluster scaffold protein + 2 Hydrogen sulfide + 4 Fe2+ + 2 L-Methionine + 2 5'-Deoxyadenosine + 2 Oxidized [2Fe-2S] ferredoxin (R12424, EC 2.8.1.8). Catalysed by lipoyl synthase: AYR47_03170.

Hydroxyproline degradation, trans-4-hydroxy-L-proline => 2-oxoglutarate (module M00948, complete in this genome)
(1) Hydroxyproline <=> cis-4-Hydroxy-D-proline (R03296, EC 5.1.1.8). Catalysed by 4-hydroxyproline epimerase: AYR47_23115.
(2) cis-4-Hydroxy-D-proline <=> 1-Pyrroline-4-hydroxy-2-carboxylate. cis-4-Hydroxy-D-proline + Acceptor <=> 1-Pyrroline-4-hydroxy-2-carboxylate + Reduced acceptor (R11428, EC 1.5.99.-). Catalysed by D-hydroxyproline dehydrogenase: AYR47_23130.
